One subsystem of 2828363.26 (emmamglass/ProbioticsAndWomensHealth), a genome-scale metabolic model of Corynebacterium kroppenstedtii: 3 reactions and 6 genes.
The model file names no subsystems; reactions are grouped by the subsystem or pathway that their identifiers have in BiGG, VMH, KEGG or MetaCyc, so a group may be only a fragment of its pathway.
Identifiers like rrs:RoseRS_2559 are KEGG genes, often of other species, which seem to stand in for this genome's matching genes.

reaction | equation | compartment | EC | gene rule | PMID
ALAR | L-Alanine <-> D-Alanine | cytosol | 5.1.1.1 | rrs:RoseRS_2559 or ckp:ckrop_1741 | -
D-Alanine:poly(ribitol phosphate) ligase (AMP-forming) | D-Alanine + (Ribitol phosphate)n + ATP <-> O-D-Alanyl-poly(ribitol phosphate) + PPi + AMP + H+ | cytosol | 6.1.1.13 | paen:P40081_27165 or mcab:HXZ27_18765 or ckp:ckrop_1820 | -
ALAALAr | ATP + 2 D-Alanine -> ADP + Phosphate + H+ + Ala-Ala | cytosol | 6.3.2.4 | ckp:ckrop_1208 | -

Subsystem: D-Alanine metabolism